Pathway: Biosynthesis of secondary metabolites - Moritella marina (part 1 of 3)
KEGG pathway mmaa01110
Organism: Moritella marina (Prokaryotes > Bacteria > other Gammaproteobacteria > Moritella)
The steps and any description are KEGG's general ones. This genome's genes are matched to them by orthology.
Only part of this genome's gene assignments is listed here.
Class: Pathway map

Heme biosynthesis, plants and bacteria, glutamate => heme (module M00121, complete in this genome):
1. L-Glutamate <=> L-Glutamyl-tRNA(Glu). tRNA(Glu) + L-Glutamate + ATP <=> L-Glutamyl-tRNA(Glu) + Diphosphate + AMP (R05578, EC 6.1.1.17). Catalysed by glutamyl-tRNA synthetase: gltX (FR932_11680).
2. L-Glutamyl-tRNA(Glu) <=> (S)-4-Amino-5-oxopentanoate. L-Glutamyl-tRNA(Glu) + NADPH + H+ <=> (S)-4-Amino-5-oxopentanoate + tRNA(Glu) + NADP+ (R04109, EC 1.2.1.70). Catalysed by glutamyl-tRNA reductase: hemA (FR932_20640).
3. (S)-4-Amino-5-oxopentanoate <=> 5-Aminolevulinate. 5-Aminolevulinate <=> (S)-4-Amino-5-oxopentanoate (R02272, EC 5.4.3.8). Catalysed by glutamate-1-semialdehyde 2,1-aminomutase: hemL (FR932_00805).
4. 5-Aminolevulinate <=> Porphobilinogen. 2 5-Aminolevulinate <=> Porphobilinogen + 2 H2O (R00036, EC 4.2.1.24). Catalysed by porphobilinogen synthase: hemB (FR932_17550).
5. Porphobilinogen <=> Hydroxymethylbilane. 4 Porphobilinogen + H2O <=> Hydroxymethylbilane + 4 Ammonia (R00084, EC 2.5.1.61). Catalysed by hydroxymethylbilane synthase: hemC (FR932_17500).
6. Hydroxymethylbilane <=> Uroporphyrinogen III. Hydroxymethylbilane <=> Uroporphyrinogen III + H2O (R03165, EC 4.2.1.75). Catalysed by uroporphyrinogen-III synthase: FR932_17505.
7. Uroporphyrinogen III <=> Coproporphyrinogen III. Uroporphyrinogen III <=> Coproporphyrinogen III + 4 CO2 (R03197, EC 4.1.1.37). Catalysed by uroporphyrinogen decarboxylase: hemE (FR932_20395).
8. Coproporphyrinogen III <=> Protoporphyrinogen IX. Coproporphyrinogen III + Oxygen <=> Protoporphyrinogen IX + 2 CO2 + 2 H2O (R03220, EC 1.3.3.3). Catalysed by coproporphyrinogen III oxidase: hemF (FR932_01220). Alternatively: Coproporphyrinogen III + 2 S-Adenosyl-L-methionine <=> Protoporphyrinogen IX + 2 CO2 + 2 L-Methionine + 2 5'-Deoxyadenosine (R06895, EC 1.3.98.3). Catalysed by oxygen-independent coproporphyrinogen III oxidase: hemN (FR932_17285).
9. Protoporphyrinogen IX <=> Protoporphyrin. Protoporphyrinogen IX + 3 Quinone <=> Protoporphyrin + 3 Hydroquinone (R09489, EC 1.3.5.3). Catalysed by menaquinone-dependent protoporphyrinogen oxidase: hemG (FR932_17990).
10. Protoporphyrin <=> Heme. Protoporphyrin + Fe2+ <=> Heme + 2 H+ (R00310, EC 4.98.1.1). Catalysed by protoporphyrin/coproporphyrin ferrochelatase: FR932_04475.

Valine/isoleucine biosynthesis, pyruvate => valine / 2-oxobutanoate => isoleucine (module M00019, complete in this genome):
1. Pyruvate <=> (S)-2-Acetolactate. (S)-2-Acetolactate + CO2 <=> 2 Pyruvate (R00226, EC 2.2.1.6). Catalysed by acetolactate synthase I/II/III large subunit: FR932_14790, FR932_18115; acetolactate synthase I/III small subunit: ilvN (FR932_14785); acetolactate synthase II small subunit: ilvM (FR932_18120).
2. (S)-2-Acetolactate <=> 3-Hydroxy-3-methyl-2-oxobutanoic acid (R05071, EC 1.1.1.86). Catalysed by ketol-acid reductoisomerase: ilvC (FR932_18185).
3. 3-Hydroxy-3-methyl-2-oxobutanoic acid <=> (R)-2,3-Dihydroxy-3-methylbutanoate. (R)-2,3-Dihydroxy-3-methylbutanoate + NADP+ <=> 3-Hydroxy-3-methyl-2-oxobutanoic acid + NADPH + H+ (R04440, EC 1.1.1.86). Catalysed by ketol-acid reductoisomerase: ilvC.
Alternative to steps 2-3: (S)-2-Acetolactate => (R)-2,3-Dihydroxy-3-methylbutanoate. (R)-2,3-Dihydroxy-3-methylbutanoate + NADP+ <=> (S)-2-Acetolactate + NADPH + H+ (R04439, EC 1.1.1.86). Catalysed by ketol-acid reductoisomerase: ilvC.
4. (R)-2,3-Dihydroxy-3-methylbutanoate <=> 3-Methyl-2-oxobutanoic acid. (R)-2,3-Dihydroxy-3-methylbutanoate <=> 3-Methyl-2-oxobutanoic acid + H2O (R04441, EC 4.2.1.9). Catalysed by dihydroxy-acid dehydratase: ilvD (FR932_18130).
5. 3-Methyl-2-oxobutanoic acid <=> L-Valine. L-Valine + 2-Oxoglutarate <=> 3-Methyl-2-oxobutanoic acid + L-Glutamate (R01214, EC 2.6.1.42). Catalysed by branched-chain amino acid aminotransferase: FR932_18125.
6. New starting compound: 2-Oxobutanoate <=> (S)-2-Aceto-2-hydroxybutanoate. Pyruvate + 2-Oxobutanoate <=> (S)-2-Aceto-2-hydroxybutanoate + CO2 (R08648, EC 2.2.1.6). Catalysed by acetolactate synthase I/II/III large subunit: FR932_14790, FR932_18115; acetolactate synthase I/III small subunit: ilvN; acetolactate synthase II small subunit: ilvM.
7. (S)-2-Aceto-2-hydroxybutanoate <=> (R)-3-Hydroxy-3-methyl-2-oxopentanoate (R05069, EC 1.1.1.86). Catalysed by ketol-acid reductoisomerase: ilvC.
8. (R)-3-Hydroxy-3-methyl-2-oxopentanoate <=> (R)-2,3-Dihydroxy-3-methylpentanoate. (R)-2,3-Dihydroxy-3-methylpentanoate + NADP+ <=> (R)-3-Hydroxy-3-methyl-2-oxopentanoate + NADPH + H+ (R05068, EC 1.1.1.86). Catalysed by ketol-acid reductoisomerase: ilvC.
9. (R)-2,3-Dihydroxy-3-methylpentanoate <=> (S)-3-Methyl-2-oxopentanoic acid. (R)-2,3-Dihydroxy-3-methylpentanoate <=> (S)-3-Methyl-2-oxopentanoic acid + H2O (R05070, EC 4.2.1.9). Catalysed by dihydroxy-acid dehydratase: ilvD.
10. (S)-3-Methyl-2-oxopentanoic acid <=> L-Isoleucine. L-Isoleucine + 2-Oxoglutarate <=> (S)-3-Methyl-2-oxopentanoic acid + L-Glutamate (R02199, EC 2.6.1.42). Catalysed by branched-chain amino acid aminotransferase: FR932_18125.

Histidine biosynthesis, PRPP => histidine (module M00026, complete in this genome):
1. 5-Phospho-alpha-D-ribose 1-diphosphate <=> 1-(5-Phospho-D-ribosyl)-ATP. 1-(5-Phospho-D-ribosyl)-ATP + Diphosphate <=> ATP + 5-Phospho-alpha-D-ribose 1-diphosphate (R01071, EC 2.4.2.17). Catalysed by ATP phosphoribosyltransferase: hisG (FR932_06520).
2. 1-(5-Phospho-D-ribosyl)-ATP <=> Phosphoribosyl-AMP. 1-(5-Phospho-D-ribosyl)-ATP + H2O <=> Phosphoribosyl-AMP + Diphosphate (R04035, EC 3.6.1.31). Catalysed by phosphoribosyl-AMP cyclohydrolase / phosphoribosyl-ATP pyrophosphohydrolase: FR932_06490.
3. Phosphoribosyl-AMP <=> 5-(5-Phospho-D-ribosylaminoformimino)-1-(5-phosphoribosyl)-imidazole-4-carboxamide. Phosphoribosyl-AMP + H2O <=> 5-(5-Phospho-D-ribosylaminoformimino)-1-(5-phosphoribosyl)-imidazole-4-carboxamide (R04037, EC 3.5.4.19). Catalysed by phosphoribosyl-AMP cyclohydrolase / phosphoribosyl-ATP pyrophosphohydrolase: FR932_06490.
4. 5-(5-Phospho-D-ribosylaminoformimino)-1-(5-phosphoribosyl)-imidazole-4-carboxamide <=> N-(5'-Phospho-D-1'-ribulosylformimino)-5-amino-1-(5''-phospho-D-ribosyl)-4-imidazolecarboxamide (R04640, EC 5.3.1.16). Catalysed by phosphoribosylformimino-5-aminoimidazole carboxamide ribotide isomerase: hisA (FR932_08330).
5. N-(5'-Phospho-D-1'-ribulosylformimino)-5-amino-1-(5''-phospho-D-ribosyl)-4-imidazolecarboxamide <=> D-erythro-1-(Imidazol-4-yl)glycerol 3-phosphate. N-(5'-Phospho-D-1'-ribulosylformimino)-5-amino-1-(5''-phospho-D-ribosyl)-4-imidazolecarboxamide + L-Glutamine <=> D-erythro-1-(Imidazol-4-yl)glycerol 3-phosphate + 1-(5'-Phosphoribosyl)-5-amino-4-imidazolecarboxamide + L-Glutamate (R04558, EC 4.3.2.10). Catalysed by imidazole glycerol-phosphate synthase subunit HisF: hisF (FR932_06495); imidazole glycerol-phosphate synthase subunit HisH: hisH (FR932_06500).
6. D-erythro-1-(Imidazol-4-yl)glycerol 3-phosphate <=> 3-(Imidazol-4-yl)-2-oxopropyl phosphate. D-erythro-1-(Imidazol-4-yl)glycerol 3-phosphate <=> 3-(Imidazol-4-yl)-2-oxopropyl phosphate + H2O (R03457, EC 4.2.1.19). Catalysed by imidazoleglycerol-phosphate dehydratase / histidinol-phosphatase: hisB (FR932_06505).
7. 3-(Imidazol-4-yl)-2-oxopropyl phosphate <=> L-Histidinol phosphate. L-Histidinol phosphate + 2-Oxoglutarate <=> 3-(Imidazol-4-yl)-2-oxopropyl phosphate + L-Glutamate (R03243, EC 2.6.1.9). Catalysed by histidinol-phosphate aminotransferase: FR932_04860, hisC (FR932_06510).
8. L-Histidinol phosphate <=> L-Histidinol. L-Histidinol phosphate + H2O <=> L-Histidinol + Orthophosphate (R03013, EC 3.1.3.15). Catalysed by imidazoleglycerol-phosphate dehydratase / histidinol-phosphatase: hisB.
9. L-Histidinol <=> L-Histidinal. L-Histidinol + NAD+ <=> L-Histidinal + NADH + H+ (R03012, EC 1.1.1.23). Catalysed by histidinol dehydrogenase: hisD (FR932_06515).
10. L-Histidinal <=> L-Histidine. L-Histidinal + H2O + NAD+ <=> L-Histidine + NADH + H+ (R01163, EC 1.1.1.23). Catalysed by histidinol dehydrogenase: hisD.

Riboflavin biosynthesis, plants and bacteria, GTP => riboflavin/FMN/FAD (module M00125, complete in this genome):
1. GTP <=> 2,5-Diamino-6-(5-phospho-D-ribosylamino)pyrimidin-4(3H)-one. GTP + 4 H2O <=> Formate + 2,5-Diamino-6-(5-phospho-D-ribosylamino)pyrimidin-4(3H)-one + 2 Orthophosphate (R00425, EC 3.5.4.25). Catalysed by GTP cyclohydrolase II: ribA (FR932_13845), ribA (FR932_20295); 3,4-dihydroxy 2-butanone 4-phosphate synthase / GTP cyclohydrolase II: FR932_21380.
2. 2,5-Diamino-6-(5-phospho-D-ribosylamino)pyrimidin-4(3H)-one <=> 5-Amino-6-(5'-phosphoribosylamino)uracil. 2,5-Diamino-6-(5-phospho-D-ribosylamino)pyrimidin-4(3H)-one + H2O <=> 5-Amino-6-(5'-phosphoribosylamino)uracil + Ammonia (R03459, EC 3.5.4.26). Catalysed by diaminohydroxyphosphoribosylaminopyrimidine deaminase / 5-amino-6-(5-phosphoribosylamino)uracil reductase: ribD (FR932_21370).
3. 5-Amino-6-(5'-phosphoribosylamino)uracil <=> 5-Amino-6-(5'-phospho-D-ribitylamino)uracil. 5-Amino-6-(5'-phospho-D-ribitylamino)uracil + NADP+ <=> 5-Amino-6-(5'-phosphoribosylamino)uracil + NADPH + H+ (R03458, EC 1.1.1.193). Catalysed by diaminohydroxyphosphoribosylaminopyrimidine deaminase / 5-amino-6-(5-phosphoribosylamino)uracil reductase: ribD.
4. 5-Amino-6-(5'-phospho-D-ribitylamino)uracil <=> 5-Amino-6-(1-D-ribitylamino)uracil. 5-Amino-6-(5'-phospho-D-ribitylamino)uracil + H2O <=> 5-Amino-6-(1-D-ribitylamino)uracil + Orthophosphate (R07280, EC 3.1.3.104). Catalysed by FMN hydrolase / 5-amino-6-(5-phospho-D-ribitylamino)uracil phosphatase: FR932_17390.
5. New starting compound: D-Ribulose 5-phosphate <=> L-3,4-Dihydroxybutan-2-one 4-phosphate. D-Ribulose 5-phosphate <=> L-3,4-Dihydroxybutan-2-one 4-phosphate + Formate (R07281, EC 4.1.99.12). Catalysed by 3,4-dihydroxy 2-butanone 4-phosphate synthase: ribB (FR932_12375); 3,4-dihydroxy 2-butanone 4-phosphate synthase / GTP cyclohydrolase II: FR932_21380.
6. 5-Amino-6-(1-D-ribitylamino)uracil + L-3,4-Dihydroxybutan-2-one 4-phosphate <=> 6,7-Dimethyl-8-(D-ribityl)lumazine. 5-Amino-6-(1-D-ribitylamino)uracil + L-3,4-Dihydroxybutan-2-one 4-phosphate <=> 6,7-Dimethyl-8-(D-ribityl)lumazine + 2 H2O + Orthophosphate (R04457, EC 2.5.1.78). Catalysed by 6,7-dimethyl-8-ribityllumazine synthase: ribE (FR932_21385).
7. 6,7-Dimethyl-8-(D-ribityl)lumazine <=> Riboflavin. 2 6,7-Dimethyl-8-(D-ribityl)lumazine <=> Riboflavin + 5-Amino-6-(1-D-ribitylamino)uracil (R00066, EC 2.5.1.9). Catalysed by riboflavin synthase: FR932_05965, FR932_21375.
8. Riboflavin <=> FMN. ATP + Riboflavin <=> ADP + FMN (R00549, EC 2.7.1.26). Catalysed by riboflavin kinase / FMN adenylyltransferase: ribF (FR932_15310).
9. FMN <=> FAD. ATP + FMN <=> Diphosphate + FAD (R00161, EC 2.7.7.2). Catalysed by riboflavin kinase / FMN adenylyltransferase: ribF.

Ubiquinone biosynthesis, prokaryotes, chorismate (+ polyprenyl-PP) => ubiquinol (module M00117, complete in this genome):
1. Chorismate <=> 4-Hydroxybenzoate. 4-Hydroxybenzoate + Pyruvate <=> Chorismate (R01302, EC 4.1.3.40). Catalysed by chorismate lyase: FR932_16910.
2. 4-Hydroxybenzoate + all-trans-Polyprenyl diphosphate <=> 4-Hydroxy-3-polyprenylbenzoate. all-trans-Polyprenyl diphosphate + 4-Hydroxybenzoate <=> 4-Hydroxy-3-polyprenylbenzoate + Diphosphate (R05000, EC 2.5.1.39). Catalysed by 4-hydroxybenzoate polyprenyltransferase: FR932_16905.
3. 4-Hydroxy-3-polyprenylbenzoate <=> 2-Polyprenylphenol. 2-Polyprenylphenol + CO2 <=> 4-Hydroxy-3-polyprenylbenzoate (R04985, EC 4.1.1.98). Catalysed by 4-hydroxy-3-polyprenylbenzoate decarboxylase: ubiD (FR932_17525); flavin prenyltransferase: FR932_21120.
4. 2-Polyprenylphenol <=> 2-Polyprenyl-6-hydroxyphenol. 2-Polyprenylphenol + NADPH + H+ + Oxygen <=> 2-Polyprenyl-6-hydroxyphenol + NADP+ + H2O (R08768, EC 1.14.13.240). Catalysed by 2-polyprenylphenol 6-hydroxylase: FR932_13565.
5. 2-Polyprenyl-6-hydroxyphenol <=> 2-Polyprenyl-6-methoxyphenol. 2-Polyprenyl-6-hydroxyphenol + S-Adenosyl-L-methionine <=> 2-Polyprenyl-6-methoxyphenol + S-Adenosyl-L-homocysteine (R08769, EC 2.1.1.222). Catalysed by 2-polyprenyl-6-hydroxyphenyl methylase / 3-demethylubiquinone-9 3-methyltransferase: ubiG (FR932_08880).
6. 2-Polyprenyl-6-methoxyphenol <=> 2-Methoxy-6-all-trans-polyprenyl-1,4-benzoquinol. 2-Polyprenyl-6-methoxyphenol + Oxygen <=> 2-Methoxy-6-all-trans-polyprenyl-1,4-benzoquinol + H2O (R12658, EC 1.14.13.-). Catalysed by 2-octaprenyl-6-methoxyphenol hydroxylase: ubiH (FR932_13570).
7. 2-Methoxy-6-all-trans-polyprenyl-1,4-benzoquinol <=> 5-Methoxy-2-methyl-3-(all-trans-polyprenyl)benzene-1,4-diol. S-Adenosyl-L-methionine + 2-Methoxy-6-all-trans-polyprenyl-1,4-benzoquinol <=> S-Adenosyl-L-homocysteine + 5-Methoxy-2-methyl-3-(all-trans-polyprenyl)benzene-1,4-diol (R09737, EC 2.1.1.201). Catalysed by demethylmenaquinone methyltransferase / 2-methoxy-6-polyprenyl-1,4-benzoquinol methylase: ubiE (FR932_17595).
8. 5-Methoxy-2-methyl-3-(all-trans-polyprenyl)benzene-1,4-diol <=> 3-Demethylubiquinol. 5-Methoxy-2-methyl-3-(all-trans-polyprenyl)benzene-1,4-diol + Reduced acceptor + Oxygen <=> 3-Demethylubiquinol + Acceptor + H2O (R12067, EC 1.14.99.60). Catalysed by 3-demethoxyubiquinol 3-hydroxylase: ubiF (FR932_20560).
9. 3-Demethylubiquinol <=> Ubiquinol. S-Adenosyl-L-methionine + 3-Demethylubiquinol <=> S-Adenosyl-L-homocysteine + Ubiquinol (R12657, EC 2.1.1.64). Catalysed by 2-polyprenyl-6-hydroxyphenyl methylase / 3-demethylubiquinone-9 3-methyltransferase: ubiG.

Shikimate pathway, phosphoenolpyruvate + erythrose-4P => chorismate (module M00022, complete in this genome):
1. Phosphoenolpyruvate + D-Erythrose 4-phosphate <=> 2-Dehydro-3-deoxy-D-arabino-heptonate 7-phosphate. Phosphoenolpyruvate + D-Erythrose 4-phosphate + H2O <=> 2-Dehydro-3-deoxy-D-arabino-heptonate 7-phosphate + Orthophosphate (R01826, EC 2.5.1.54). Catalysed by 3-deoxy-7-phosphoheptulonate synthase: FR932_00945, aroG (FR932_04495), FR932_16625.
2. 2-Dehydro-3-deoxy-D-arabino-heptonate 7-phosphate <=> 3-Dehydroquinate. 2-Dehydro-3-deoxy-D-arabino-heptonate 7-phosphate <=> 3-Dehydroquinate + Orthophosphate (R03083, EC 4.2.3.4). Catalysed by 3-dehydroquinate synthase: aroB (FR932_19480).
3. 3-Dehydroquinate <=> 3-Dehydroshikimate. 3-Dehydroquinate <=> 3-Dehydroshikimate + H2O (R03084, EC 4.2.1.10). Catalysed by 3-dehydroquinate dehydratase II: aroQ (FR932_15905).
4. 3-Dehydroshikimate <=> Shikimate. Shikimate + NADP+ <=> 3-Dehydroshikimate + NADPH + H+ (R02413, EC 1.1.1.25). Catalysed by shikimate dehydrogenase: aroE (FR932_18385).
5. Shikimate <=> Shikimate 3-phosphate. ATP + Shikimate <=> ADP + Shikimate 3-phosphate (R02412, EC 2.7.1.71). Catalysed by shikimate kinase: aroK (FR932_19475).
6. Shikimate 3-phosphate <=> 5-O-(1-Carboxyvinyl)-3-phosphoshikimate. Phosphoenolpyruvate + Shikimate 3-phosphate <=> Orthophosphate + 5-O-(1-Carboxyvinyl)-3-phosphoshikimate (R03460, EC 2.5.1.19). Catalysed by 3-phosphoshikimate 1-carboxyvinyltransferase: aroA (FR932_04865).
7. 5-O-(1-Carboxyvinyl)-3-phosphoshikimate <=> Chorismate. 5-O-(1-Carboxyvinyl)-3-phosphoshikimate <=> Chorismate + Orthophosphate (R01714, EC 4.2.3.5). Catalysed by chorismate synthase: aroC (FR932_12600).

Tryptophan biosynthesis, chorismate => tryptophan (module M00023, complete in this genome):
1. Chorismate <=> Anthranilate. Chorismate + Ammonia <=> Anthranilate + Pyruvate + H2O (R00985, EC 4.1.3.27). Catalysed by anthranilate synthase component I: FR932_12490; anthranilate synthase component II: FR932_12495. Alternatively: Chorismate + L-Glutamine <=> Anthranilate + Pyruvate + L-Glutamate (R00986, EC 4.1.3.27). Catalysed by anthranilate synthase component I: FR932_12490; anthranilate synthase component II: FR932_12495.
2. Anthranilate <=> N-(5-Phospho-D-ribosyl)anthranilate. N-(5-Phospho-D-ribosyl)anthranilate + Diphosphate <=> Anthranilate + 5-Phospho-alpha-D-ribose 1-diphosphate (R01073, EC 2.4.2.18). Catalysed by anthranilate phosphoribosyltransferase: trpD (FR932_12500).
3. N-(5-Phospho-D-ribosyl)anthranilate <=> 1-(2-Carboxyphenylamino)-1-deoxy-D-ribulose 5-phosphate (R03509, EC 5.3.1.24). Catalysed by indole-3-glycerol phosphate synthase / phosphoribosylanthranilate isomerase: trpCF (FR932_12505).
4. 1-(2-Carboxyphenylamino)-1-deoxy-D-ribulose 5-phosphate <=> Indoleglycerol phosphate. 1-(2-Carboxyphenylamino)-1-deoxy-D-ribulose 5-phosphate <=> Indoleglycerol phosphate + CO2 + H2O (R03508, EC 4.1.1.48). Catalysed by indole-3-glycerol phosphate synthase / phosphoribosylanthranilate isomerase: trpCF.
5. Indoleglycerol phosphate <=> L-Tryptophan. L-Serine + Indoleglycerol phosphate <=> L-Tryptophan + D-Glyceraldehyde 3-phosphate + H2O (R02722, EC 4.2.1.20). Catalysed by tryptophan synthase alpha chain: trpA (FR932_12515); tryptophan synthase beta chain: trpB (FR932_12510).

Glyoxylate cycle (module M00012, complete in this genome):
1. Acetyl-CoA + Oxaloacetate <=> Citrate. Citrate + CoA <=> Acetyl-CoA + H2O + Oxaloacetate (R00351, EC 2.3.3.1, 2.3.3.5). Catalysed by citrate synthase: FR932_07680; 2-methylcitrate synthase: prpC (FR932_04755).
2. Citrate <=> cis-Aconitate. Citrate <=> cis-Aconitate + H2O (R01325, EC 4.2.1.3). Catalysed by aconitate hydratase 2 / 2-methylisocitrate dehydratase: acnB (FR932_19345).
3. cis-Aconitate <=> Isocitrate. Isocitrate <=> cis-Aconitate + H2O (R01900, EC 4.2.1.3). Catalysed by aconitate hydratase 2 / 2-methylisocitrate dehydratase: acnB.
4. Isocitrate <=> Glyoxylate. Isocitrate <=> Succinate + Glyoxylate (R00479, EC 4.1.3.1). Catalysed by isocitrate/methylisocitrate lyase: FR932_00580, FR932_00625.
5. Acetyl-CoA + Glyoxylate <=> (S)-Malate. (S)-Malate + CoA <=> Acetyl-CoA + H2O + Glyoxylate (R00472, EC 2.3.3.9). Catalysed by malate synthase: FR932_00575.
6. (S)-Malate <=> Oxaloacetate. (S)-Malate + NAD+ <=> Oxaloacetate + NADH + H+ (R00342, EC 1.1.1.37). Catalysed by malate dehydrogenase: mdh (FR932_19810).

Threonine biosynthesis, aspartate => homoserine => threonine (module M00018, complete in this genome):
1. L-Aspartate <=> 4-Phospho-L-aspartate. ATP + L-Aspartate <=> ADP + 4-Phospho-L-aspartate (R00480, EC 2.7.2.4). Catalysed by aspartate kinase: FR932_15250; bifunctional aspartokinase / homoserine dehydrogenase 1: thrA (FR932_13665); bifunctional aspartokinase / homoserine dehydrogenase 2: FR932_18505.
2. 4-Phospho-L-aspartate <=> L-Aspartate 4-semialdehyde. L-Aspartate 4-semialdehyde + Orthophosphate + NADP+ <=> 4-Phospho-L-aspartate + NADPH + H+ (R02291, EC 1.2.1.11). Catalysed by aspartate-semialdehyde dehydrogenase: FR932_03335.
3. L-Aspartate 4-semialdehyde <=> L-Homoserine. L-Homoserine + NAD+ <=> L-Aspartate 4-semialdehyde + NADH + H+ (R01773, EC 1.1.1.3). Catalysed by bifunctional aspartokinase / homoserine dehydrogenase 1: thrA; bifunctional aspartokinase / homoserine dehydrogenase 2: FR932_18505. Alternatively: L-Homoserine + NADP+ <=> L-Aspartate 4-semialdehyde + NADPH + H+ (R01775, EC 1.1.1.3). Catalysed by bifunctional aspartokinase / homoserine dehydrogenase 1: thrA; bifunctional aspartokinase / homoserine dehydrogenase 2: FR932_18505.
4. L-Homoserine <=> O-Phospho-L-homoserine. ATP + L-Homoserine <=> ADP + O-Phospho-L-homoserine (R01771, EC 2.7.1.39). Catalysed by homoserine kinase: thrB (FR932_13660).
5. O-Phospho-L-homoserine <=> L-Threonine. O-Phospho-L-homoserine + H2O <=> L-Threonine + Orthophosphate (R01466, EC 4.2.3.1). Catalysed by threonine synthase: thrC (FR932_13655).

Pantothenate biosynthesis, valine/L-aspartate => pantothenate (module M00119, complete in this genome):
1. L-Valine <=> 3-Methyl-2-oxobutanoic acid. Reaction R01214 (FR932_18125), as in step 5 of module M00019.
2. 3-Methyl-2-oxobutanoic acid <=> 2-Dehydropantoate. 5,10-Methylenetetrahydrofolate + 3-Methyl-2-oxobutanoic acid + H2O <=> Tetrahydrofolate + 2-Dehydropantoate (R01226, EC 2.1.2.11). Catalysed by 3-methyl-2-oxobutanoate hydroxymethyltransferase: panB (FR932_00725).
3. 2-Dehydropantoate <=> (R)-Pantoate. (R)-Pantoate + NADP+ <=> 2-Dehydropantoate + NADPH + H+ (R02472, EC 1.1.1.169). Catalysed by 2-dehydropantoate 2-reductase: FR932_14625.
4. New starting compound: L-Aspartate <=> beta-Alanine. L-Aspartate <=> beta-Alanine + CO2 (R00489, EC 4.1.1.11). Catalysed by aspartate 1-decarboxylase: panD (FR932_00715).
5. (R)-Pantoate + beta-Alanine <=> Pantothenate. ATP + (R)-Pantoate + beta-Alanine <=> AMP + Diphosphate + Pantothenate (R02473, EC 6.3.2.1). Catalysed by pantoate--beta-alanine ligase: panC (FR932_00720).

Leucine biosynthesis, 2-oxoisovalerate => 2-oxoisocaproate (module M00432, complete in this genome):
1. 3-Methyl-2-oxobutanoic acid + Acetyl-CoA <=> alpha-Isopropylmalate. alpha-Isopropylmalate + CoA <=> Acetyl-CoA + 3-Methyl-2-oxobutanoic acid + H2O (R01213, EC 2.3.3.13). Catalysed by 2-isopropylmalate synthase: leuA (FR932_14810), leuA (FR932_17650).
2. alpha-Isopropylmalate <=> (2R,3S)-3-Isopropylmalate. alpha-Isopropylmalate <=> 2-Isopropylmaleate + H2O (R03968, EC 4.2.1.33). Catalysed by 3-isopropylmalate/(R)-2-methylmalate dehydratase large subunit: leuC (FR932_05060); 3-isopropylmalate/(R)-2-methylmalate dehydratase small subunit: leuD (FR932_05055). Then: (2R,3S)-3-Isopropylmalate <=> 2-Isopropylmaleate + H2O (R04001, EC 4.2.1.33). Catalysed by 3-isopropylmalate/(R)-2-methylmalate dehydratase large subunit: leuC; 3-isopropylmalate/(R)-2-methylmalate dehydratase small subunit: leuD.
3. (2R,3S)-3-Isopropylmalate => 4-Methyl-2-oxopentanoate. (2R,3S)-3-Isopropylmalate + NAD+ <=> (2S)-2-Isopropyl-3-oxosuccinate + NADH + H+ (R04426, EC 1.1.1.85). Catalysed by 3-isopropylmalate dehydrogenase: leuB (FR932_14815). Then: 4-Methyl-2-oxopentanoate + CO2 <=> (2S)-2-Isopropyl-3-oxosuccinate (R01652). Non-enzymatic.

dTDP-L-Rha biosynthesis, Glc-1P => dTDP-L-Rha (module M00793, complete in this genome):
1. D-Glucose 1-phosphate <=> dTDP-glucose. dTTP + D-Glucose 1-phosphate <=> Diphosphate + dTDP-glucose (R02328, EC 2.7.7.24). Catalysed by glucose-1-phosphate thymidylyltransferase: rfbA (FR932_09085).
2. dTDP-glucose <=> dTDP-4-oxo-6-deoxy-D-glucose. dTDP-glucose <=> dTDP-4-oxo-6-deoxy-D-glucose + H2O (R06513, EC 4.2.1.46). Catalysed by dTDP-glucose 4,6-dehydratase: rfbB (FR932_09090).
3. dTDP-4-oxo-6-deoxy-D-glucose <=> dTDP-4-dehydro-beta-L-rhamnose (R06514, EC 5.1.3.13). Catalysed by dTDP-4-dehydrorhamnose 3,5-epimerase: rfbC (FR932_09080).
4. dTDP-4-dehydro-beta-L-rhamnose <=> dTDP-L-rhamnose. dTDP-L-rhamnose + NADP+ <=> dTDP-4-dehydro-beta-L-rhamnose + NADPH + H+ (R02777, EC 1.1.1.133). Catalysed by dTDP-4-dehydrorhamnose reductase: rfbD (FR932_09075).

Phenylalanine biosynthesis, chorismate => phenylpyruvate => phenylalanine (module M00024, complete in this genome):
1. Chorismate <=> Prephenate (R01715, EC 5.4.99.5). Catalysed by chorismate mutase: FR932_11870; chorismate mutase / prephenate dehydratase: pheA (FR932_00955); chorismate mutase / prephenate dehydrogenase: tyrA (FR932_00950).
2. Prephenate <=> Phenylpyruvate. Prephenate <=> Phenylpyruvate + H2O + CO2 (R01373, EC 4.2.1.51). Catalysed by chorismate mutase / prephenate dehydratase: pheA.
3. Phenylpyruvate <=> L-Phenylalanine. L-Phenylalanine + 2-Oxoglutarate <=> Phenylpyruvate + L-Glutamate (R00694, EC 2.6.1.57, 2.6.1.9). Catalysed by histidinol-phosphate aminotransferase: FR932_04860, hisC; aromatic-amino-acid transaminase: FR932_04680.

Cysteine biosynthesis, serine => cysteine (module M00021, complete in this genome):
1. L-Serine <=> O-Acetyl-L-serine. L-Serine + Acetyl-CoA <=> O-Acetyl-L-serine + CoA (R00586, EC 2.3.1.30). Catalysed by serine O-acetyltransferase: cysE (FR932_16815).
2. O-Acetyl-L-serine + Hydrogen sulfide <=> L-Cysteine. O-Acetyl-L-serine + Hydrogen sulfide <=> L-Cysteine + Acetate (R00897, EC 2.5.1.47). Catalysed by cysteine synthase: cysK (FR932_08005), cysK (FR932_11710).

Menaquinone biosynthesis, chorismate (+ polyprenyl-PP) => menaquinol (module M00116, partly present):
1. Chorismate <=> Isochorismate (R01717, EC 5.4.4.2). Catalysed by menaquinone-specific isochorismate synthase: FR932_09770.
2. Isochorismate <=> 2-Succinyl-5-enolpyruvyl-6-hydroxy-3-cyclohexene-1-carboxylate. Isochorismate + 2-Oxoglutarate <=> 2-Succinyl-5-enolpyruvyl-6-hydroxy-3-cyclohexene-1-carboxylate + CO2 (R08165, EC 2.2.1.9). Catalysed by 2-succinyl-5-enolpyruvyl-6-hydroxy-3-cyclohexene-1-carboxylate synthase: FR932_09765.
3. 2-Succinyl-5-enolpyruvyl-6-hydroxy-3-cyclohexene-1-carboxylate <=> (1R,6R)-6-Hydroxy-2-succinylcyclohexa-2,4-diene-1-carboxylate. 2-Succinyl-5-enolpyruvyl-6-hydroxy-3-cyclohexene-1-carboxylate <=> (1R,6R)-6-Hydroxy-2-succinylcyclohexa-2,4-diene-1-carboxylate + Pyruvate (R08166, EC 4.2.99.20). Catalysed by 2-succinyl-6-hydroxy-2,4-cyclohexadiene-1-carboxylate synthase: menH (FR932_09760).
4. (1R,6R)-6-Hydroxy-2-succinylcyclohexa-2,4-diene-1-carboxylate <=> 2-Succinylbenzoate. 2-Succinylbenzoate + H2O <=> (1R,6R)-6-Hydroxy-2-succinylcyclohexa-2,4-diene-1-carboxylate (R04031, EC 4.2.1.113). Catalysed by o-succinylbenzoate synthase: menC (FR932_09750).
5. 2-Succinylbenzoate <=> 2-Succinylbenzoyl-CoA. ATP + 2-Succinylbenzoate + CoA <=> AMP + Diphosphate + 2-Succinylbenzoyl-CoA (R04030, EC 6.2.1.26). Catalysed by o-succinylbenzoate---CoA ligase: menE (FR932_09745).
6. 2-Succinylbenzoyl-CoA <=> 1,4-Dihydroxy-2-naphthoyl-CoA. 2-Succinylbenzoyl-CoA <=> 1,4-Dihydroxy-2-naphthoyl-CoA + H2O (R07263, EC 4.1.3.36). Catalysed by naphthoate synthase: menB (FR932_09755).
7. 1,4-Dihydroxy-2-naphthoyl-CoA <=> 1,4-Dihydroxy-2-naphthoate. Reaction R07262.
8. 1,4-Dihydroxy-2-naphthoate + all-trans-Polyprenyl diphosphate <=> Demethylmenaquinol. all-trans-Polyprenyl diphosphate + 1,4-Dihydroxy-2-naphthoate <=> Demethylmenaquinol + Diphosphate + CO2 (R10757, EC 2.5.1.74). Catalysed by 1,4-dihydroxy-2-naphthoate polyprenyltransferase: menA (FR932_11435), FR932_14995.
9. Demethylmenaquinol <=> Menaquinol. Demethylmenaquinol + S-Adenosyl-L-methionine <=> Menaquinol + S-Adenosyl-L-homocysteine (R09736, EC 2.1.1.163). Catalysed by demethylmenaquinone methyltransferase / 2-methoxy-6-polyprenyl-1,4-benzoquinol methylase: ubiE.

C5 isoprenoid biosynthesis, non-mevalonate pathway (module M00096, partly present):
1. D-Glyceraldehyde 3-phosphate + Pyruvate <=> 1-Deoxy-D-xylulose 5-phosphate. Pyruvate + D-Glyceraldehyde 3-phosphate <=> 1-Deoxy-D-xylulose 5-phosphate + CO2 (R05636, EC 2.2.1.7). Catalysed by 1-deoxy-D-xylulose-5-phosphate synthase: FR932_00180.
